Microbial metabolism in diverse environments - Qipengyuania gelatinilytica (part 2 of 2)
KEGG pathway qge01120
Organism: Qipengyuania gelatinilytica (Prokaryotes > Bacteria > Alphaproteobacteria > Qipengyuania)
The steps and any description are KEGG's general ones. This genome's genes are matched to them by orthology.

## Further reactions
* Adipyl-CoA <=> 5-Carboxy-2-pentenoyl-CoA. Adipyl-CoA + FAD <=> 5-Carboxy-2-pentenoyl-CoA + FADH2 (R06943, EC 1.3.99.-). Catalysed by acyl-CoA dehydrogenase: K3136_06955.
* L-Glutamate <=> L-Glutamine. 2 L-Glutamate + NADP+ <=> L-Glutamine + 2-Oxoglutarate + NADPH + H+ (R00114, EC 1.4.1.13). Catalysed by glutamate synthase (NADPH) large chain: gltB; glutamate synthase (NADPH) small chain: K3136_07600.
* L-Glutamate <=> 2-Oxoglutarate. L-Glutamate + NAD+ + H2O <=> 2-Oxoglutarate + Ammonia + NADH + H+ (R00243, EC 1.4.1.2). Catalysed by glutamate dehydrogenase: K3136_07825.
* 2-Oxoglutarate <=> Succinyl-CoA. 2-Oxoglutarate + CoA + NAD+ <=> Succinyl-CoA + CO2 + NADH + H+ (R08549, EC 1.2.1.105). Catalysed by 2-oxoglutarate dehydrogenase E1 component: K3136_02475; dihydrolipoyl dehydrogenase: lpdA; 2-oxoglutarate dehydrogenase E2 component (dihydrolipoamide succinyltransferase): odhB (K3136_02480).
* L-Glutamate <=> L-Glutamyl-tRNA(Glu). tRNA(Glu) + L-Glutamate + ATP <=> L-Glutamyl-tRNA(Glu) + Diphosphate + AMP (R05578, EC 6.1.1.17). Catalysed by glutamyl-tRNA synthetase: gltX (K3136_01180), gltX (K3136_10045).
* 5-Aminolevulinate <=> Porphobilinogen. 2 5-Aminolevulinate <=> Porphobilinogen + 2 H2O (R00036, EC 4.2.1.24). Catalysed by porphobilinogen synthase: hemB (K3136_08715).
* Porphobilinogen <=> Hydroxymethylbilane. 4 Porphobilinogen + H2O <=> Hydroxymethylbilane + 4 Ammonia (R00084, EC 2.5.1.61). Catalysed by hydroxymethylbilane synthase: hemC (K3136_12465).
* Hydroxymethylbilane <=> Uroporphyrinogen III. Hydroxymethylbilane <=> Uroporphyrinogen III + H2O (R03165, EC 4.2.1.75). Catalysed by uroporphyrinogen-III synthase: K3136_12470.
* Uroporphyrinogen III <=> Precorrin 2. 2 S-Adenosyl-L-methionine + Uroporphyrinogen III <=> 2 S-Adenosyl-L-homocysteine + Precorrin 2 (R03194, EC 2.1.1.107). Catalysed by uroporphyrin-III C-methyltransferase / precorrin-2 dehydrogenase / sirohydrochlorin ferrochelatase: K3136_04810; uroporphyrin-III C-methyltransferase: cobA (K3136_04970).
* Precorrin 2 <=> Sirohydrochlorin. Precorrin 2 + NAD+ <=> Sirohydrochlorin + NADH + H+ (R03947, EC 1.3.1.76). Catalysed by uroporphyrin-III C-methyltransferase / precorrin-2 dehydrogenase / sirohydrochlorin ferrochelatase: K3136_04810.
* Isocitrate <=> Glyoxylate. Isocitrate <=> Succinate + Glyoxylate (R00479, EC 4.1.3.1). Catalysed by isocitrate/methylisocitrate lyase: K3136_13875.
* 3-Phospho-D-glycerate <=> 3-Phosphonooxypyruvate. 3-Phospho-D-glycerate + NAD+ <=> 3-Phosphonooxypyruvate + NADH + H+ (R01513, EC 1.1.1.95). Catalysed by D-3-phosphoglycerate dehydrogenase / 2-oxoglutarate reductase: serA (K3136_04855).
* D-Ribose 5-phosphate <=> 5-Phospho-alpha-D-ribose 1-diphosphate. ATP + D-Ribose 5-phosphate <=> AMP + 5-Phospho-alpha-D-ribose 1-diphosphate (R01049, EC 2.7.6.1). Catalysed by ribose-phosphate pyrophosphokinase: K3136_09240.
* L-Serine <=> O-Acetyl-L-serine. L-Serine + Acetyl-CoA <=> O-Acetyl-L-serine + CoA (R00586, EC 2.3.1.30). Catalysed by serine O-acetyltransferase: K3136_12770.
* Hydrogen sulfide + O-Acetyl-L-serine <=> Acetate + L-Cysteine. O-Acetyl-L-serine + Hydrogen sulfide <=> L-Cysteine + Acetate (R00897, EC 2.5.1.47). Catalysed by cysteine synthase: cysK (K3136_01725), K3136_12180.
* L-Serine <=> 5,10-Methylenetetrahydromethanopterin. L-Serine + 5,6,7,8-Tetrahydromethanopterin <=> 5,10-Methylenetetrahydromethanopterin + Glycine + H2O (R09099, EC 2.1.2.1). Catalysed by glycine hydroxymethyltransferase: K3136_01995.
* 2-Phospho-D-glycerate <=> 3-Phospho-D-glycerate (R01518, EC 5.4.2.11). Catalysed by 2,3-bisphosphoglycerate-dependent phosphoglycerate mutase: gpmA (K3136_09030).
* alpha-D-Glucose 6-phosphate <=> beta-D-Fructose 6-phosphate (R02740, EC 5.3.1.9). Catalysed by glucose-6-phosphate isomerase: pgi.
* 4-Maleylacetoacetate <=> 4-Fumarylacetoacetate (R03181, EC 5.2.1.2). Catalysed by maleylacetoacetate isomerase: maiA (K3136_12405).
* S-(Hydroxymethyl)glutathione <=> S-Formylglutathione. S-(Hydroxymethyl)glutathione + NAD+ <=> S-Formylglutathione + NADH + H+ (R06983, EC 1.1.1.284). Catalysed by S-(hydroxymethyl)glutathione dehydrogenase / alcohol dehydrogenase: K3136_06865, K3136_10535.
* S-Formylglutathione <=> Formate. S-Formylglutathione + H2O <=> Formate + Glutathione (R00527, EC 3.1.2.12). Catalysed by S-formylglutathione hydrolase: fghA (K3136_06885).
* Coenzyme F420 <=> Reduced coenzyme F420. Coenzyme F420 + Hydrogen <=> Reduced coenzyme F420 (R03025, EC 1.12.98.1). Catalysed by coenzyme F420 hydrogenase subunit beta: K3136_13625.
* L-Aspartate 4-semialdehyde <=> (2S,4S)-4-Hydroxy-2,3,4,5-tetrahydrodipicolinate. L-Aspartate 4-semialdehyde + Pyruvate <=> (2S,4S)-4-Hydroxy-2,3,4,5-tetrahydrodipicolinate + H2O (R10147, EC 4.3.3.7). Catalysed by 4-hydroxy-tetrahydrodipicolinate synthase: dapA (K3136_02250).
* Xanthine <=> Urate. Xanthine + NAD+ + H2O <=> Urate + NADH + H+ (R02103, EC 1.17.1.4). Catalysed by xanthine dehydrogenase YagR molybdenum-binding subunit: K3136_10320; xanthine dehydrogenase YagS FAD-binding subunit: K3136_10315; xanthine dehydrogenase YagT iron-sulfur-binding subunit: K3136_10310.
* Ammonia <=> L-Glutamine. ATP + L-Glutamate + Ammonia <=> ADP + Orthophosphate + L-Glutamine (R00253, EC 6.3.1.2). Catalysed by glutamine synthetase: glnA (K3136_12110).
* Acrylic acid <=> Acrylamide. Acrylic acid + Ammonia <=> Acrylamide + H2O (R05551, EC 3.5.1.4). Catalysed by amidase: K3136_02500.
* 3'-Phosphoadenylyl sulfate <=> Adenylyl sulfate. 3'-Phosphoadenylyl sulfate + H2O <=> Adenylyl sulfate + Orthophosphate (R00508, EC 3.1.3.7). Catalysed by 3'(2'), 5'-bisphosphate nucleotidase: K3136_05355.
* Sulfite <=> Sulfate. Sulfite + Quinone + H2O <=> Sulfate + Hydroquinone (R11487, EC 1.8.5.6). Catalysed by sulfite dehydrogenase (quinone) subunit SoeA: K3136_06645; sulfite dehydrogenase (quinone) subunit SoeB: K3136_06640; sulfite dehydrogenase (quinone) subunit SoeC: K3136_06635.
* O-Succinyl-L-homoserine + Hydrogen sulfide <=> L-Homocysteine + Succinate (R01288, EC 2.5.1.-). Catalysed by O-succinylhomoserine sulfhydrylase: K3136_13420.
* Hydrogen sulfide <=> Polysulfide. n Hydrogen sulfide + n Quinone <=> Polysulfide + n Hydroquinone (R10152, EC 1.8.5.4). Catalysed by sulfide:quinone oxidoreductase: K3136_04785.
* Thiosulfate <=> Sulfite. Thiosulfate + Cyanide ion <=> Sulfite + Thiocyanate (R01931, EC 2.8.1.1). Catalysed by thiosulfate/3-mercaptopyruvate sulfurtransferase: K3136_04985.
* D-Glucose 1-phosphate <=> UDP-glucose. UTP + D-Glucose 1-phosphate <=> Diphosphate + UDP-glucose (R00289, EC 2.7.7.9). Catalysed by UTP--glucose-1-phosphate uridylyltransferase: galU (K3136_07695).
* UDP-glucose <=> UDP-glucuronate. UDP-glucose + H2O + 2 NAD+ <=> UDP-glucuronate + 2 NADH + 2 H+ (R00286, EC 1.1.1.22). Catalysed by UDPglucose 6-dehydrogenase: K3136_03190, K3136_11695.
* O-Phospho-L-serine <=> L-Serine. O-Phospho-L-serine + H2O <=> L-Serine + Orthophosphate (R00582, EC 3.1.3.3). Catalysed by phosphoserine phosphatase: serB (K3136_00105).
* Ethanol <=> Acetaldehyde. Ethanol + NAD+ <=> Acetaldehyde + NADH + H+ (R00754, EC 1.1.1.1). Catalysed by S-(hydroxymethyl)glutathione dehydrogenase / alcohol dehydrogenase: K3136_06865, K3136_10535.
* D-Fructose 1-phosphate <=> Glycerone phosphate. D-Fructose 1-phosphate <=> Glycerone phosphate + D-Glyceraldehyde (R02568, EC 4.1.2.13). Catalysed by fructose-bisphosphate aldolase, class I: K3136_13805.
* alpha-D-Glucose <=> beta-D-Glucose (R01602, EC 5.1.3.3). Catalysed by aldose 1-epimerase: K3136_05760.
* beta-D-Glucose <=> beta-D-Glucose 6-phosphate. ATP + beta-D-Glucose <=> ADP + beta-D-Glucose 6-phosphate (R01600, EC 2.7.1.2). Catalysed by glucokinase: glk (K3136_11420).
* alpha-D-Glucose <=> alpha-D-Glucose 6-phosphate. ATP + alpha-D-Glucose <=> ADP + alpha-D-Glucose 6-phosphate (R01786, EC 2.7.1.2). Catalysed by glucokinase: glk.
* Benzoyl phosphate <=> Benzoate. Benzoyl phosphate + H2O <=> Benzoate + Orthophosphate (R01421, EC 3.6.1.7). Catalysed by acylphosphatase: K3136_03790.
* Cholesterol <=> Cholest-4-en-3-one. Cholesterol + Oxygen <=> Cholest-4-en-3-one + Hydrogen peroxide (R01459, EC 1.1.3.6). Catalysed by cholesterol oxidase: K3136_03510.
* Pyridoxamine <=> Pyridoxal. Pyridoxamine + H2O + Oxygen <=> Pyridoxal + Ammonia + Hydrogen peroxide (R01710, EC 1.4.3.5). Catalysed by pyridoxamine 5'-phosphate oxidase: K3136_03805, pdxH (K3136_08880).
* Pyridoxine <=> Pyridoxal. Pyridoxine + Oxygen <=> Pyridoxal + Hydrogen peroxide (R01711, EC 1.4.3.5). Catalysed by pyridoxamine 5'-phosphate oxidase: K3136_03805, pdxH.
* L-Homoserine <=> O-Phospho-L-homoserine. ATP + L-Homoserine <=> ADP + O-Phospho-L-homoserine (R01771, EC 2.7.1.39). Catalysed by homoserine kinase type II: thrB (K3136_12010).
* O-Phospho-L-homoserine <=> L-Threonine. O-Phospho-L-homoserine + H2O <=> L-Threonine + Orthophosphate (R01466, EC 4.2.3.1). Catalysed by threonine synthase: thrC (K3136_04065).
* L-Threonine <=> Glycine. L-Threonine <=> Glycine + Acetaldehyde (R00751, EC 4.1.2.48). Catalysed by threonine aldolase: K3136_09065.
* L-Homoserine <=> L-Aspartate 4-semialdehyde. L-Homoserine + NAD+ <=> L-Aspartate 4-semialdehyde + NADH + H+ (R01773, EC 1.1.1.3). Catalysed by homoserine dehydrogenase: K3136_09220.
* L-Homoserine <=> L-Aspartate 4-semialdehyde. L-Homoserine + NADP+ <=> L-Aspartate 4-semialdehyde + NADPH + H+ (R01775, EC 1.1.1.3). Catalysed by homoserine dehydrogenase: K3136_09220.
* L-Homoserine <=> O-Succinyl-L-homoserine. Succinyl-CoA + L-Homoserine <=> CoA + O-Succinyl-L-homoserine (R01777, EC 2.3.1.46). Catalysed by homoserine O-acetyltransferase/O-succinyltransferase: K3136_07555.
* Pectate <=> 4-(4-Deoxy-alpha-D-gluc-4-enuronosyl)-D-galacturonate. Pectate <=> 4-(4-Deoxy-alpha-D-gluc-4-enuronosyl)-D-galacturonate + Pectate (R02361, EC 4.2.2.2). Catalysed by pectate lyase: K3136_03100.
* N-Succinyl-LL-2,6-diaminoheptanedioate <=> LL-2,6-Diaminoheptanedioate. N-Succinyl-LL-2,6-diaminoheptanedioate + H2O <=> Succinate + LL-2,6-Diaminoheptanedioate (R02734, EC 3.5.1.18). Catalysed by succinyl-diaminopimelate desuccinylase: dapE (K3136_06400).
* LL-2,6-Diaminoheptanedioate <=> meso-2,6-Diaminoheptanedioate (R02735, EC 5.1.1.7). Catalysed by diaminopimelate epimerase: dapF (K3136_03330).
* meso-2,6-Diaminoheptanedioate <=> L-Lysine. meso-2,6-Diaminoheptanedioate <=> L-Lysine + CO2 (R00451, EC 4.1.1.20). Catalysed by diaminopimelate decarboxylase: K3136_00910, lysA (K3136_04805).
* D-Allose 6-phosphate <=> D-Allulose 6-phosphate (R09030, EC 5.3.1.6). Catalysed by ribose 5-phosphate isomerase B: rpiB.
* (2E)-5-Methylhexa-2,4-dienoyl-CoA <=> 3-Hydroxy-5-methylhex-4-enoyl-CoA. (2E)-5-Methylhexa-2,4-dienoyl-CoA + H2O <=> 3-Hydroxy-5-methylhex-4-enoyl-CoA (R08093, EC 4.2.1.17). Catalysed by enoyl-CoA hydratase: K3136_10910.
* O-Phospho-L-serine <=> 3-Phosphonooxypyruvate. O-Phospho-L-serine + 2-Oxoglutarate <=> 3-Phosphonooxypyruvate + L-Glutamate (R04173, EC 2.6.1.52). Catalysed by phosphoserine aminotransferase: K3136_04860.
* 2,3,4,5-Tetrahydrodipicolinate <=> (2S,4S)-4-Hydroxy-2,3,4,5-tetrahydrodipicolinate. 2,3,4,5-Tetrahydrodipicolinate + NAD+ + H2O <=> (2S,4S)-4-Hydroxy-2,3,4,5-tetrahydrodipicolinate + NADH + H+ (R04198, EC 1.17.1.8). Catalysed by 4-hydroxy-tetrahydrodipicolinate reductase: dapB (K3136_06375).
* 2,3,4,5-Tetrahydrodipicolinate <=> (2S,4S)-4-Hydroxy-2,3,4,5-tetrahydrodipicolinate. 2,3,4,5-Tetrahydrodipicolinate + NADP+ + H2O <=> (2S,4S)-4-Hydroxy-2,3,4,5-tetrahydrodipicolinate + NADPH + H+ (R04199, EC 1.17.1.8). Catalysed by 4-hydroxy-tetrahydrodipicolinate reductase: dapB.
* Protoanemonin <=> cis-Acetylacrylate. Protoanemonin + H2O <=> cis-Acetylacrylate (R05510, EC 3.1.1.45). Catalysed by carboxymethylenebutenolidase: K3136_06730, K3136_08620.
* 2,3,4,5-Tetrahydrodipicolinate <=> N-Succinyl-2-L-amino-6-oxoheptanedioate. Succinyl-CoA + 2,3,4,5-Tetrahydrodipicolinate + H2O <=> CoA + N-Succinyl-2-L-amino-6-oxoheptanedioate (R04365, EC 2.3.1.117). Catalysed by 2,3,4,5-tetrahydropyridine-2,6-dicarboxylate N-succinyltransferase: dapD (K3136_10525).
* N-Succinyl-LL-2,6-diaminoheptanedioate <=> N-Succinyl-2-L-amino-6-oxoheptanedioate. N-Succinyl-LL-2,6-diaminoheptanedioate + 2-Oxoglutarate <=> N-Succinyl-2-L-amino-6-oxoheptanedioate + L-Glutamate (R04475, EC 2.6.1.17). Catalysed by acetylornithine/N-succinyldiaminopimelate aminotransferase: K3136_09390.
* cis-4-Carboxymethylenebut-2-en-4-olide <=> 2-Maleylacetate. cis-4-Carboxymethylenebut-2-en-4-olide + H2O <=> 2-Maleylacetate (R03893, EC 3.1.1.45). Catalysed by carboxymethylenebutenolidase: K3136_06730, K3136_08620.
* 1,2-Dichloroethane <=> 2-Chloroethanol. 1,2-Dichloroethane + H2O <=> 2-Chloroethanol + Hydrochloric acid (R05284, EC 3.8.1.5). Catalysed by haloalkane dehalogenase: K3136_01280.
* Chloroacetaldehyde <=> Chloroacetic acid. Chloroacetaldehyde + NAD+ + H2O <=> Chloroacetic acid + NADH + H+ (R05286, EC 1.2.1.3). Catalysed by aldehyde dehydrogenase (NAD+): K3136_06625.
* trans-1,3-Dichloropropene <=> trans-3-Chloro-2-propene-1-ol. trans-1,3-Dichloropropene + H2O <=> trans-3-Chloro-2-propene-1-ol + Hydrochloric acid (R05367, EC 3.8.1.5). Catalysed by haloalkane dehalogenase: K3136_01280.
* trans-3-Chloro-2-propene-1-ol <=> trans-3-Chloroallyl aldehyde. trans-3-Chloro-2-propene-1-ol + NAD+ <=> trans-3-Chloroallyl aldehyde + NADH + H+ (R05233, EC 1.1.1.1). Catalysed by S-(hydroxymethyl)glutathione dehydrogenase / alcohol dehydrogenase: K3136_06865, K3136_10535.
* trans-3-Chloroallyl aldehyde <=> trans-3-Chloroacrylic acid. trans-3-Chloroallyl aldehyde + H2O <=> trans-3-Chloroacrylic acid + 2 H+ (R05237, EC 1.2.1.3). Catalysed by aldehyde dehydrogenase (NAD+): K3136_06625.
* cis-1,3-Dichloropropene <=> cis-3-Chloro-2-propene-1-ol. cis-1,3-Dichloropropene + H2O <=> cis-3-Chloro-2-propene-1-ol + Hydrochloric acid (R05368, EC 3.8.1.5). Catalysed by haloalkane dehalogenase: K3136_01280.
* cis-3-Chloro-2-propene-1-ol <=> cis-3-Chloroallyl aldehyde. cis-3-Chloro-2-propene-1-ol + NAD+ <=> cis-3-Chloroallyl aldehyde + NADH + H+ (R05234, EC 1.1.1.1). Catalysed by S-(hydroxymethyl)glutathione dehydrogenase / alcohol dehydrogenase: K3136_06865, K3136_10535.
* cis-3-Chloroallyl aldehyde <=> cis-3-Chloroacrylic acid. cis-3-Chloroallyl aldehyde + H2O <=> cis-3-Chloroacrylic acid + 2 H+ (R05238, EC 1.2.1.3). Catalysed by aldehyde dehydrogenase (NAD+): K3136_06625.
* 1,3,4,6-Tetrachloro-1,4-cyclohexadiene <=> 2,4,5-Trichloro-2,5-cyclohexadiene-1-ol. 1,3,4,6-Tetrachloro-1,4-cyclohexadiene + H2O <=> 2,4,5-Trichloro-2,5-cyclohexadiene-1-ol + Hydrochloric acid (R05369, EC 3.8.1.5). Catalysed by haloalkane dehalogenase: K3136_01280.
* 2,4,5-Trichloro-2,5-cyclohexadiene-1-ol <=> 2,5-Dichloro-2,5-cyclohexadiene-1,4-diol. 2,4,5-Trichloro-2,5-cyclohexadiene-1-ol + H2O <=> 2,5-Dichloro-2,5-cyclohexadiene-1,4-diol + Hydrochloric acid (R05370, EC 3.8.1.5). Catalysed by haloalkane dehalogenase: K3136_01280.
* Phenylpropanoate <=> cis-3-(Carboxy-ethyl)-3,5-cyclo-hexadiene-1,2-diol. Phenylpropanoate + Oxygen + NADH + H+ <=> cis-3-(Carboxy-ethyl)-3,5-cyclo-hexadiene-1,2-diol + NAD+ (R06782, EC 1.14.12.19). Catalysed by 3-phenylpropionate/trans-cinnamate dioxygenase ferredoxin reductase component: K3136_07830.
* cis-2-Chloro-4-carboxymethylenebut-2-en-1,4-olide <=> 2-Chloromaleylacetate. cis-2-Chloro-4-carboxymethylenebut-2-en-1,4-olide + H2O <=> 2-Chloromaleylacetate (R05511, EC 3.1.1.45). Catalysed by carboxymethylenebutenolidase: K3136_06730, K3136_08620.
* trans-4-Carboxymethylenebut-2-en-4-olide <=> 2-Maleylacetate. trans-4-Carboxymethylenebut-2-en-4-olide + H2O <=> 2-Maleylacetate (R06838, EC 3.1.1.45). Catalysed by carboxymethylenebutenolidase: K3136_06730, K3136_08620.
* 2,5-Dichloro-carboxymethylenebut-2-en-4-olide <=> 2,5-Dichloro-4-oxohex-2-enedioate. 2,5-Dichloro-carboxymethylenebut-2-en-4-olide + H2O <=> 2,5-Dichloro-4-oxohex-2-enedioate (R06835, EC 3.1.1.45). Catalysed by carboxymethylenebutenolidase: K3136_06730, K3136_08620.
* 1-Hydroxymethylnaphthalene <=> 1-Naphthaldehyde. 1-Hydroxymethylnaphthalene + NAD+ <=> 1-Naphthaldehyde + NADH + H+ (R06917, EC 1.1.1.1). Catalysed by S-(hydroxymethyl)glutathione dehydrogenase / alcohol dehydrogenase: K3136_06865, K3136_10535.
* (2-Naphthyl)methanol <=> 2-Naphthaldehyde. (2-Naphthyl)methanol + NAD+ <=> 2-Naphthaldehyde + NADH + H+ (R06927, EC 1.1.1.1). Catalysed by S-(hydroxymethyl)glutathione dehydrogenase / alcohol dehydrogenase: K3136_06865, K3136_10535.
* 2-Phenylacetamide <=> Phenylacetic acid. 2-Phenylacetamide + H2O <=> Phenylacetic acid + Ammonia (R02540, EC 3.5.1.4). Catalysed by amidase: K3136_02500.
* Phenylacetonitrile <=> Phenylacetic acid. Phenylacetonitrile + 2 H2O <=> Phenylacetic acid + Ammonia (R07855, EC 3.5.5.1). Catalysed by nitrilase: K3136_00370.
* beta-1,2,3,4,5,6-Hexachlorocyclohexane <=> beta-2,3,4,5,6-Pentachlorocyclohexanol. beta-1,2,3,4,5,6-Hexachlorocyclohexane + H2O <=> beta-2,3,4,5,6-Pentachlorocyclohexanol + Hydrochloric acid (R07669, EC 3.8.1.5). Catalysed by haloalkane dehalogenase: K3136_01280.
* beta-2,3,4,5,6-Pentachlorocyclohexanol <=> beta-2,3,5,6-Tetrachloro-1,4-cyclohexanediol. beta-2,3,4,5,6-Pentachlorocyclohexanol + H2O <=> beta-2,3,5,6-Tetrachloro-1,4-cyclohexanediol + Hydrochloric acid (R07670, EC 3.8.1.5). Catalysed by haloalkane dehalogenase: K3136_01280.
* Thiobenzamide <=> Thiobenzamide S-oxide. Thiobenzamide + Oxygen + NADPH + H+ <=> Thiobenzamide S-oxide + NADP+ + H2O (R07836, EC 1.14.13.-). Catalysed by monooxygenase: K3136_11210.
* Thiobenzamide S-oxide <=> Thiobenzamide S,S-dioxide. Thiobenzamide S-oxide + NADPH + H+ + Oxygen <=> Thiobenzamide S,S-dioxide + NADP+ + H2O (R07837, EC 1.14.13.-). Catalysed by monooxygenase: K3136_11210.
* Benzonitrile <=> Benzoate. Benzonitrile + 2 H2O <=> Benzoate + Ammonia (R05591, EC 3.5.5.1). Catalysed by nitrilase: K3136_00370.
* Benzamide <=> Benzoate. Benzamide + H2O <=> Benzoate + Ammonia (R05590, EC 3.5.1.4). Catalysed by amidase: K3136_02500.
* Trinitrotoluene <=> 4-Hydroxylamino-2,6-dinitrotoluene. Trinitrotoluene + 2 NADPH + 2 H+ <=> 4-Hydroxylamino-2,6-dinitrotoluene + 2 NADP+ + H2O (R08014, EC 1.-.-.-). Catalysed by N-ethylmaleimide reductase: K3136_07425, K3136_11340.
* Trinitrotoluene <=> 4-Hydroxylamino-2,6-dinitrotoluene. Trinitrotoluene + 2 NADH + 2 H+ <=> 4-Hydroxylamino-2,6-dinitrotoluene + 2 NAD+ + H2O (R08017, EC 1.-.-.-). Catalysed by N-ethylmaleimide reductase: K3136_07425, K3136_11340.
* Trinitrotoluene <=> 2-Hydroxylamino-4,6-dinitrotoluene. Trinitrotoluene + 2 NADH + 2 H+ <=> 2-Hydroxylamino-4,6-dinitrotoluene + 2 NAD+ + H2O (R08042, EC 1.-.-.-). Catalysed by N-ethylmaleimide reductase: K3136_07425, K3136_11340.
* 5-Fluoromuconolactone <=> 2-Maleylacetate. 5-Fluoromuconolactone + H2O <=> 2-Maleylacetate + Hydrofluoric acid (R08120, EC 3.1.1.45). Catalysed by carboxymethylenebutenolidase: K3136_06730, K3136_08620.
* 4-Fluoromuconolactone <=> 2-Maleylacetate. 4-Fluoromuconolactone + H2O <=> 2-Maleylacetate + Hydrofluoric acid (R08121, EC 3.1.1.45). Catalysed by carboxymethylenebutenolidase: K3136_06730, K3136_08620.
* 2,3,5-Trichlorodienelactone <=> 2,3,5-Trichloromaleylacetate. 2,3,5-Trichlorodienelactone + H2O <=> 2,3,5-Trichloromaleylacetate (R09136, EC 3.1.1.45). Catalysed by carboxymethylenebutenolidase: K3136_06730, K3136_08620.
* 3-Chloro-2-methyldienelactone <=> 3-Chloro-2-methylmaleylacetate. 3-Chloro-2-methyldienelactone + H2O <=> 3-Chloro-2-methylmaleylacetate (R09220, EC 3.1.1.45). Catalysed by carboxymethylenebutenolidase: K3136_06730, K3136_08620.
* 2-Chloro-5-methyl-cis-dienelactone <=> 2-Chloro-5-methylmaleylacetate. 2-Chloro-5-methyl-cis-dienelactone + H2O <=> 2-Chloro-5-methylmaleylacetate (R09222, EC 3.1.1.45). Catalysed by carboxymethylenebutenolidase: K3136_06730, K3136_08620.

## Other genes on the map
* K3136_04635: 2Fe-2S iron-sulfur cluster binding domain-containing protein [K04755]
* K3136_12175: 2Fe-2S iron-sulfur cluster binding domain-containing protein [K04755]

## Modules complete in this genome
* Pentose phosphate pathway, non-oxidative phase, fructose-6P => ribose-5P (M00007)
* Entner-Doudoroff pathway, glucose-6P => glyceraldehyde-3P + pyruvate (M00008)
* CAM (Crassulacean acid metabolism), light (M00169)
